One subsystem of Path2Models BMID000000141436, a genome-scale metabolic model of Leuconostoc kimchii (strain IMSNU 11154 / KCTC 2386 / IH25): 7 reactions and 7 genes.
The model assigns no subsystems; reactions are grouped by the KEGG pathway of their KEGG reaction, so a group may be only a fragment of its pathway. Arrows are two-way because the pipeline did not curate directions.

reaction | equation | compartment | EC | gene rule | PMID
R07765 | H(+) + NADH(2-) + (2E)-Octadecenoyl-[acp] <-> Octadecanoyl-[acyl-carrier protein] + NAD(+) | intracellular | 1.3.1.93 | LKI_04040 or LKI_05270 | -
R07764 | H2O + (2E)-Octadecenoyl-[acp] <-> 3-Hydroxyoctadecanoyl-[acp] | intracellular | 4.2.1.134 | LKI_05250 or LKI_05295 | -
R07763 | H(+) + 3-Oxostearoyl-[acp] + NADPH <-> 3-Hydroxyoctadecanoyl-[acp] + NADP(+) | intracellular | 1.1.1.100 | LKI_05280 or LKI_10080 | -
R07759 | H(+) + 3-oxooctadecanoyl-CoA(4-) + NADPH <-> 3-hydroxyoctadecanoyl-CoA(4-) + NADP(+) | intracellular | 1.1.1.-, 1.1.1.211, 1.1.1.330 | LKI_05280 or LKI_10080 | -
R07762 | CO(2) + 3-Oxostearoyl-[acp] + holo-[acyl-carrier protein] <-> carboxyacetyl-[acyl-carrier protein] + palmitoyl-[acyl-carrier protein] | intracellular | 2.3.1.179, 2.3.1.199, 2.3.1.41 | LKI_05285 | -
Stearoyl-CoA hydrolase | H2O + stearoyl-CoA(4-) <-> H(+) + CoA + stearate | intracellular | 3.1.2.2, 3.1.2.20 | - | -
Palmitoyl-CoA hydrolase | H2O + palmitoyl-CoA <-> H(+) + palmitate + CoA | intracellular | 3.1.2.2, 3.1.2.22 | - | -

Subsystem: Biosynthesis of unsaturated fatty acids